One subsystem of EMBL GEMs Ramlibacter tataouinensis TTB310, a genome-scale metabolic model of Ramlibacter tataouinensis TTB310: 36 reactions and 31 genes.
The model file names no subsystems; reactions are grouped by the subsystem or pathway that their identifiers have in BiGG, VMH, KEGG or MetaCyc, so a group may be only a fragment of its pathway.

reaction | equation | compartment | EC | gene rule | PMID
Chloride transport out via proton antiport (2:1) (periplasm) | H+ [cytosol] + 2 Chloride [periplasm] -> 2 Chloride [cytosol] + H+ [periplasm] | several | - | - | -
Cuprous Oxidase (Cu+1) | 4 Cu+ + 4 H+ + O2 -> 4 Cu2+ + 2 H2O | periplasm | 1.16.3 | WP_013901544.1 or WP_013901958.1 | -
Copper transport in via permease (no H+) | Cu2+ [periplasm] -> Cu2+ [cytosol] | several | - | - | -
FMNH2-dependent monooxygenase (methanesulfonate) | Reduced FMN + Methanesulfonate + O2 -> Formaldehyde + FMN + H+ + H2O + Sulfite | cytosol | 1.14.14.5 | - | -
Ferrichrome transport via ABC system (periplasm) | ATP [cytosol] + H2O [cytosol] + Ferrichrome [periplasm] -> ADP [cytosol] + Ferrichrome [cytosol] + H+ [cytosol] + Phosphate [cytosol] | several | 3.6.3.34 | - | -
Ferrichrome reductase | 2 Ferrichrome + Reduced riboflavin -> 2 Fe2+ + 2 Ferrichrome minus Fe(III) + 2 H+ + Riboflavin | cytosol | - | - | -
Iron (Fe+2) transport out via proton antiport (periplasm) | Fe2+ [cytosol] + H+ [periplasm] -> H+ [cytosol] + Fe2+ [periplasm] | several | - | WP_013900022.1 | -
Iron (II) transport via ABC system (periplasm) | ATP [cytosol] + H2O [cytosol] + Fe2+ [periplasm] -> ADP [cytosol] + Fe2+ [cytosol] + H+ [cytosol] + Phosphate [cytosol] | several | - | WP_041675627.1 or WP_081466218.1 | -
Ferroxidase | 4 Fe2+ + 4 H+ + O2 -> 4 Fe3+ + 2 H2O | periplasm | 1.16.3.1 | WP_013901544.1 or WP_013901958.1 | -
Iron (III) transport via ABC system (periplasm to cytoplasm) | ATP [cytosol] + H2O [cytosol] + Fe3+ [periplasm] -> ADP [cytosol] + Fe3+ [cytosol] + H+ [cytosol] + Phosphate [cytosol] | several | 3.6.3.30 | (WP_013899696.1 and WP_013900909.1 and WP_013902748.1) or (WP_013899696.1 and WP_013901796.1 and WP_013902748.1) | -
Ferrichrome (minus Fe) secretion (to periplasm) | Ferrichrome minus Fe(III) [cytosol] + H+ [periplasm] -> H+ [cytosol] + Ferrichrome minus Fe(III) [periplasm] | several | - | - | -
Ferrichrome (minus Fe) secretion (to extracellular) | Ferrichrome minus Fe(III) [periplasm] + H+ [periplasm] -> H+ [cytosol] + Ferrichrome minus Fe(III) [extracellular space] | several | - | - | -
Fe-enterobactin transport via ABC system (periplasm) | ATP [cytosol] + H2O [cytosol] + Fe-enterobactin [periplasm] -> ADP [cytosol] + Fe-enterobactin [cytosol] + H+ [cytosol] + Phosphate [cytosol] | several | 3.6.3.34 | - | -
Fe-enterobactin reduction (Fe(III)-unloading) | 2 Fe-enterobactin + Reduced riboflavin -> 2 Enterochelin + 2 Fe2+ + 2 H+ + Riboflavin | cytosol | - | - | -
Enterochelin transport (secretion periplasm) | Enterochelin [periplasm] + H+ [periplasm] -> H+ [cytosol] + Enterochelin [extracellular space] | several | - | WP_013900419.1 or WP_013901684.1 | -
Magnesium (+2) transport in via diffusion | Magnesium [periplasm] -> Magnesium [cytosol] | several | - | WP_013899516.1 | -
Magnesium (Mg+2) ABC transporter (ubtake, periplasm) | ATP [cytosol] + H2O [cytosol] + Magnesium [periplasm] -> ADP [cytosol] + H+ [cytosol] + Magnesium [cytosol] + Phosphate [cytosol] | several | 3.6.3.2 | WP_013900056.1 | -
Manganese (Mn+2) transport out via proton antiport (periplasm) | Mn2+ [cytosol] + H+ [periplasm] -> H+ [cytosol] + Mn2+ [periplasm] | several | - | WP_013900022.1 or WP_013900494.1 | -
Molybdate transport via ABC system (periplasm) | ATP [cytosol] + H2O [cytosol] + Molybdate [periplasm] -> ADP [cytosol] + H+ [cytosol] + Molybdate [cytosol] + Phosphate [cytosol] | several | 3.6.3.29 | WP_013901373.1 and WP_013901374.1 and WP_013901375.1 and WP_013901587.1 | -
Sodium transport out via proton antiport (cytoplasm to periplasm) | Sodium [cytosol] + H+ [periplasm] -> H+ [cytosol] + Sodium [periplasm] | several | - | WP_013900545.1 or WP_049871403.1 | -
Ammonia reversible transport (periplasm) | Ammonium [periplasm] <-> Ammonium [cytosol] | several | - | WP_013899441.1 (can also be spontaneous) | -
O2 transport via diffusion (periplasm) | O2 [periplasm] <-> O2 [cytosol] | several | - | none (spontaneous) | -
Phosphate reversible transport via symport (periplasm) | H+ [periplasm] + Phosphate [periplasm] <-> H+ [cytosol] + Phosphate [cytosol] | several | - | WP_013900524.1 | -
Phosphate transport via ABC system (uptake, periplasm) | ATP [cytosol] + H2O [cytosol] + Phosphate [periplasm] -> ADP [cytosol] + H+ [cytosol] + 2 Phosphate [cytosol] | several | 3.6.3.27 | WP_013901681.1 and WP_013901682.1 and WP_013901684.1 and WP_041675453.1 | -
Salmochelin S4 Fe III transport via ABC system periplasm | ATP [cytosol] + H2O [cytosol] + Salmochelin-S4-Fe-III [periplasm] -> ADP [cytosol] + H+ [cytosol] + Phosphate [cytosol] + Salmochelin-S4-Fe-III [cytosol] | several | - | - | -
Salmochelin S4 Fe III reduction Fe III unloading | Reduced riboflavin + 2 Salmochelin-S4-Fe-III -> 2 Fe2+ + 2 H+ + Riboflavin + 2 Salmochelin-S4 | cytosol | - | - | -
Salmochelin S4 transport secretion periplasm | H+ [periplasm] + Salmochelin-S4 [periplasm] -> H+ [cytosol] + Salmochelin-S4 [extracellular space] | several | - | - | -
Sulfate transport via ABC system (periplasm) | ATP [cytosol] + H2O [cytosol] + Sulfate [periplasm] -> ADP [cytosol] + H+ [cytosol] + Phosphate [cytosol] + Sulfate [cytosol] | several | 3.6.3.25 | WP_013901373.1 and WP_013901374.1 and WP_013901375.1 and WP_013901587.1 | -
Thiosulfate transport via ABC system (periplasm) | ATP [cytosol] + H2O [cytosol] + Thiosulfate [periplasm] -> ADP [cytosol] + H+ [cytosol] + Phosphate [cytosol] + Thiosulfate [cytosol] | several | 3.6.3.25 | WP_013901373.1 and WP_013901374.1 and WP_013901375.1 and WP_013901587.1 | -
Zinc (Zn+2) transport out via proton antiport (periplasm) | Zinc [cytosol] + H+ [periplasm] -> H+ [cytosol] + Zinc [periplasm] | several | - | WP_013900022.1 or WP_013900494.1 | -
Cobalt (Co+2) transport out via proton antiport (periplasm) | Co2+ [cytosol] + H+ [periplasm] -> H+ [cytosol] + Co2+ [periplasm] | several | - | WP_013900022.1 or WP_013900494.1 | -
Cobalt transport in via permease (no H+) | Co2+ [periplasm] -> Co2+ [cytosol] | several | - | WP_013899516.1 | -
Potassium transport in via proton symport (periplasm) | H+ [periplasm] + Potassium [periplasm] -> H+ [cytosol] + Potassium [cytosol] | several | - | WP_013899539.1 or WP_013899883.1 or (WP_013899883.1 and WP_013899884.1) | -
Potassium transport out via proton antiport (periplasm) | Potassium [cytosol] + H+ [periplasm] -> H+ [cytosol] + Potassium [periplasm] | several | - | WP_013900151.1 or WP_013900545.1 or WP_013900637.1 or WP_013903161.1 | -
Nickle (Ni+2) transport out via proton antiport (periplasm) | Nickel [cytosol] + H+ [periplasm] -> H+ [cytosol] + Nickel [periplasm] | several | - | WP_013900022.1 or WP_013900494.1 | -
Nickel (+2) transport in via permease (no H+) | Nickel [periplasm] -> Nickel [cytosol] | several | - | WP_013899516.1 | -

Genes: WP_013900022.1, WP_013900494.1, WP_013899516.1, WP_013901544.1, WP_013901958.1, WP_041675627.1, WP_081466218.1, WP_013899696.1, WP_013900909.1, WP_013902748.1, WP_013901796.1, WP_013900419.1, WP_013901684.1, WP_013899539.1, WP_013899883.1, WP_013899884.1, WP_013900151.1, WP_013900545.1, WP_013900637.1, WP_013903161.1, WP_013900056.1, WP_013901373.1, WP_013901374.1, WP_013901375.1, WP_013901587.1, WP_049871403.1, WP_013899441.1, WP_013900524.1, WP_013901681.1, WP_013901682.1, WP_041675453.1

Subsystem: Inorganic Ion Transport and Metabolism